One subsystem of Path2Models BMID000000141874, a genome-scale metabolic model of Sphaerobacter thermophilus (strain DSM 20745 / S 6022): 6 reactions and 7 genes.
The model assigns no subsystems; reactions are grouped by the KEGG pathway of their KEGG reaction, so a group may be only a fragment of its pathway. Arrows are two-way because the pipeline did not curate directions.

1. L-Phenylalanine:2-oxoglutarate aminotransferase, EC 2.6.1.1, 2.6.1.24, 2.6.1.42, 2.6.1.5, 2.6.1.57, 2.6.1.58, 2.6.1.60, 2.6.1.7, 2.6.1.9
   2-oxoglutarate + L-phenylalanine <=> keto-phenylpyruvate + L-glutamate  (intracellular)
   Genes: Sthe_0434 or Sthe_0843 or Sthe_2604 or Sthe_3070
   KEGG R00694

2. L-phenylalanine:pyruvate aminotransferase, EC 2.6.1.58
   pyruvate + L-phenylalanine <=> keto-phenylpyruvate + L-alanine zwitterion  (intracellular)
   Genes: Sthe_0434 or Sthe_0843 or Sthe_2604 or Sthe_3070
   KEGG R00692

3. L-Lysine:NAD+ 6-oxidoreductase (deaminating), EC 1.4.1.18
   H2O + L-lysinium(1+) + NAD(+) <=> H(+) + NADH(2-) + NH4(+) + allysine zwitterion  (intracellular)
   Genes: Sthe_2786
   KEGG R00446

4. (S)-2-Amino-6-oxohexanoate hydro-lyase (spontaneous), EC 1.4.1.18
   H(+) + H2O + L-1-piperideine-6-carboxylate <=> allysine zwitterion  (intracellular)
   KEGG R02317

5. primary-amine oxidase, EC 1.4.3.21, 1.4.3.6
   H(+) + NH4(+) + 1-methylpyrrolinium + hydrogen peroxide <=> H(+) + N-methylputrescinium(2+) + dioxygen  (intracellular)
   Genes: Sthe_2982
   KEGG R04027

6. primary-amine oxidase, EC 1.4.3.21
   H(+) + H2O + dioxygen + cadaverine <=> H(+) + NH4(+) + hydrogen peroxide + 5-aminopentanal  (intracellular)
   Genes: Sthe_2982 or MetaCyc_GHJN_3043_MONOMER
   KEGG R06740

Subsystem: Tropane, piperidine and pyridine alkaloid biosynthesis